Metabolic pathways - Methylobacterium indicum (part 1 of 9)
KEGG pathway mind01100
Organism: Methylobacterium indicum (Prokaryotes > Bacteria > Alphaproteobacteria > Methylobacterium)
Genes are placed on KEGG's reference pathway by orthology. The organism may not use every step.
Class: Pathway map

Fatty acid biosynthesis, elongation (module M00083, complete in this genome)
1) Acetyl-[acyl-carrier protein] + Malonyl-[acyl-carrier protein] <=> Acetoacetyl-[acp]. Acetyl-[acyl-carrier protein] + Malonyl-[acyl-carrier protein] <=> Acetoacetyl-[acp] + CO2 + Acyl-carrier protein (R04355, EC 2.3.1.179, 2.3.1.41). Catalysed by 3-oxoacyl-[acyl-carrier-protein] synthase I: fabB (mvi_32140); 3-oxoacyl-[acyl-carrier-protein] synthase II: fabF_1 (mvi_34190), fabF_2 (mvi_46580), mvi_46590.
2) Acetoacetyl-[acp] <=> (3R)-3-Hydroxybutanoyl-[acyl-carrier protein]. (3R)-3-Hydroxybutanoyl-[acyl-carrier protein] + NADP+ <=> Acetoacetyl-[acp] + NADPH + H+ (R04533, EC 1.1.1.100). Catalysed by 3-oxoacyl-[acyl-carrier protein] reductase: mvi_00960, mvi_01240, mvi_07690, fabG_2 (mvi_34210), fabG_3 (mvi_35460), mvi_46600, mvi_48920, mvi_59850.
3) (3R)-3-Hydroxybutanoyl-[acyl-carrier protein] <=> But-2-enoyl-[acyl-carrier protein]. (3R)-3-Hydroxybutanoyl-[acyl-carrier protein] <=> But-2-enoyl-[acyl-carrier protein] + H2O (R04428, EC 4.2.1.59). Catalysed by 3-hydroxyacyl-[acyl-carrier protein] dehydratase / trans-2-decenoyl-[acyl-carrier protein] isomerase: fabA (mvi_32130); 3-hydroxyacyl-[acyl-carrier-protein] dehydratase: fabZ (mvi_40490), mvi_46570.
4) But-2-enoyl-[acyl-carrier protein] <=> Butyryl-[acp]. Butyryl-[acp] + NAD+ <=> But-2-enoyl-[acyl-carrier protein] + NADH + H+ (R04429, EC 1.3.1.9). Catalysed by enoyl-[acyl-carrier protein] reductase I: mvi_32150, fabI (mvi_44290). Alternatively: Butyryl-[acp] + NADP+ <=> But-2-enoyl-[acyl-carrier protein] + NADPH + H+ (R04430, EC 1.3.1.10). Catalysed by enoyl-[acyl-carrier protein] reductase I: mvi_32150, fabI.
5) Butyryl-[acp] + Malonyl-[acyl-carrier protein] <=> 3-Oxohexanoyl-[acp]. Butyryl-[acp] + Malonyl-[acyl-carrier protein] <=> 3-Oxohexanoyl-[acp] + CO2 + Acyl-carrier protein (R04952, EC 2.3.1.179, 2.3.1.41). Catalysed by 3-oxoacyl-[acyl-carrier-protein] synthase I: fabB; 3-oxoacyl-[acyl-carrier-protein] synthase II: fabF_1, fabF_2, mvi_46590.
6) 3-Oxohexanoyl-[acp] <=> (3R)-3-Hydroxyhexanoyl-[acyl-carrier protein]. (3R)-3-Hydroxyhexanoyl-[acyl-carrier protein] + NADP+ <=> 3-Oxohexanoyl-[acp] + NADPH + H+ (R04953, EC 1.1.1.100). Catalysed by 3-oxoacyl-[acyl-carrier protein] reductase: mvi_00960, mvi_01240, mvi_07690, fabG_2, fabG_3, mvi_46600, mvi_48920, mvi_59850.
7) (3R)-3-Hydroxyhexanoyl-[acyl-carrier protein] <=> trans-Hex-2-enoyl-[acp]. (3R)-3-Hydroxyhexanoyl-[acyl-carrier protein] <=> trans-Hex-2-enoyl-[acp] + H2O (R04954, EC 4.2.1.59). Catalysed by 3-hydroxyacyl-[acyl-carrier protein] dehydratase / trans-2-decenoyl-[acyl-carrier protein] isomerase: fabA; 3-hydroxyacyl-[acyl-carrier-protein] dehydratase: fabZ, mvi_46570.
8) trans-Hex-2-enoyl-[acp] <=> Hexanoyl-[acp]. Hexanoyl-[acp] + NAD+ <=> trans-Hex-2-enoyl-[acp] + NADH + H+ (R04955, EC 1.3.1.9). Catalysed by enoyl-[acyl-carrier protein] reductase I: mvi_32150, fabI. Alternatively: Hexanoyl-[acp] + NADP+ <=> trans-Hex-2-enoyl-[acp] + NADPH + H+ (R04956, EC 1.3.1.10). Catalysed by enoyl-[acyl-carrier protein] reductase I: mvi_32150, fabI.
9) Hexanoyl-[acp] + Malonyl-[acyl-carrier protein] <=> 3-Oxooctanoyl-[acp]. Hexanoyl-[acp] + Malonyl-[acyl-carrier protein] <=> 3-Oxooctanoyl-[acp] + CO2 + Acyl-carrier protein (R04957, EC 2.3.1.179, 2.3.1.41). Catalysed by 3-oxoacyl-[acyl-carrier-protein] synthase I: fabB; 3-oxoacyl-[acyl-carrier-protein] synthase II: fabF_1, fabF_2, mvi_46590.
10) 3-Oxooctanoyl-[acp] <=> (3R)-3-Hydroxyoctanoyl-[acyl-carrier protein]. (3R)-3-Hydroxyoctanoyl-[acyl-carrier protein] + NADP+ <=> 3-Oxooctanoyl-[acp] + NADPH + H+ (R04536, EC 1.1.1.100). Catalysed by 3-oxoacyl-[acyl-carrier protein] reductase: mvi_00960, mvi_01240, mvi_07690, fabG_2, fabG_3, mvi_46600, mvi_48920, mvi_59850.
11) (3R)-3-Hydroxyoctanoyl-[acyl-carrier protein] <=> trans-Oct-2-enoyl-[acp]. (3R)-3-Hydroxyoctanoyl-[acyl-carrier protein] <=> trans-Oct-2-enoyl-[acp] + H2O (R04537, EC 4.2.1.59). Catalysed by 3-hydroxyacyl-[acyl-carrier protein] dehydratase / trans-2-decenoyl-[acyl-carrier protein] isomerase: fabA; 3-hydroxyacyl-[acyl-carrier-protein] dehydratase: fabZ, mvi_46570.
12) trans-Oct-2-enoyl-[acp] <=> Octanoyl-[acp]. Octanoyl-[acp] + NAD+ <=> trans-Oct-2-enoyl-[acp] + NADH + H+ (R04958, EC 1.3.1.9). Catalysed by enoyl-[acyl-carrier protein] reductase I: mvi_32150, fabI. Alternatively: Octanoyl-[acp] + NADP+ <=> trans-Oct-2-enoyl-[acp] + NADPH + H+ (R04959, EC 1.3.1.10). Catalysed by enoyl-[acyl-carrier protein] reductase I: mvi_32150, fabI.
13) Octanoyl-[acp] + Malonyl-[acyl-carrier protein] <=> 3-Oxodecanoyl-[acp]. Octanoyl-[acp] + Malonyl-[acyl-carrier protein] <=> 3-Oxodecanoyl-[acp] + CO2 + Acyl-carrier protein (R04960, EC 2.3.1.179, 2.3.1.41). Catalysed by 3-oxoacyl-[acyl-carrier-protein] synthase I: fabB; 3-oxoacyl-[acyl-carrier-protein] synthase II: fabF_1, fabF_2, mvi_46590.
14) 3-Oxodecanoyl-[acp] <=> (3R)-3-Hydroxydecanoyl-[acyl-carrier protein]. (3R)-3-Hydroxydecanoyl-[acyl-carrier protein] + NADP+ <=> 3-Oxodecanoyl-[acp] + NADPH (R04534, EC 1.1.1.100). Catalysed by 3-oxoacyl-[acyl-carrier protein] reductase: mvi_00960, mvi_01240, mvi_07690, fabG_2, fabG_3, mvi_46600, mvi_48920, mvi_59850.
15) (3R)-3-Hydroxydecanoyl-[acyl-carrier protein] <=> trans-Dec-2-enoyl-[acp]. (3R)-3-Hydroxydecanoyl-[acyl-carrier protein] <=> trans-Dec-2-enoyl-[acp] + H2O (R04535, EC 4.2.1.59). Catalysed by 3-hydroxyacyl-[acyl-carrier protein] dehydratase / trans-2-decenoyl-[acyl-carrier protein] isomerase: fabA; 3-hydroxyacyl-[acyl-carrier-protein] dehydratase: fabZ, mvi_46570.
16) trans-Dec-2-enoyl-[acp] <=> Decanoyl-[acp]. Decanoyl-[acp] + NAD+ <=> trans-Dec-2-enoyl-[acp] + NADH + H+ (R04961, EC 1.3.1.9). Catalysed by enoyl-[acyl-carrier protein] reductase I: mvi_32150, fabI. Alternatively: Decanoyl-[acp] + NADP+ <=> trans-Dec-2-enoyl-[acp] + NADPH + H+ (R04962, EC 1.3.1.10). Catalysed by enoyl-[acyl-carrier protein] reductase I: mvi_32150, fabI.
17) Decanoyl-[acp] + Malonyl-[acyl-carrier protein] <=> 3-Oxododecanoyl-[acp]. Decanoyl-[acp] + Malonyl-[acyl-carrier protein] <=> 3-Oxododecanoyl-[acp] + CO2 + Acyl-carrier protein (R04963, EC 2.3.1.179, 2.3.1.41). Catalysed by 3-oxoacyl-[acyl-carrier-protein] synthase I: fabB; 3-oxoacyl-[acyl-carrier-protein] synthase II: fabF_1, fabF_2, mvi_46590.
18) 3-Oxododecanoyl-[acp] <=> (3R)-3-Hydroxydodecanoyl-[acyl-carrier protein]. (3R)-3-Hydroxydodecanoyl-[acyl-carrier protein] + NADP+ <=> 3-Oxododecanoyl-[acp] + NADPH + H+ (R04964, EC 1.1.1.100). Catalysed by 3-oxoacyl-[acyl-carrier protein] reductase: mvi_00960, mvi_01240, mvi_07690, fabG_2, fabG_3, mvi_46600, mvi_48920, mvi_59850.
19) (3R)-3-Hydroxydodecanoyl-[acyl-carrier protein] <=> trans-Dodec-2-enoyl-[acp]. (3R)-3-Hydroxydodecanoyl-[acyl-carrier protein] <=> trans-Dodec-2-enoyl-[acp] + H2O (R04965, EC 4.2.1.59). Catalysed by 3-hydroxyacyl-[acyl-carrier protein] dehydratase / trans-2-decenoyl-[acyl-carrier protein] isomerase: fabA; 3-hydroxyacyl-[acyl-carrier-protein] dehydratase: fabZ, mvi_46570.
20) trans-Dodec-2-enoyl-[acp] <=> Dodecanoyl-[acyl-carrier protein]. Dodecanoyl-[acyl-carrier protein] + NAD+ <=> trans-Dodec-2-enoyl-[acp] + NADH + H+ (R04724, EC 1.3.1.9). Catalysed by enoyl-[acyl-carrier protein] reductase I: mvi_32150, fabI. Alternatively: Dodecanoyl-[acyl-carrier protein] + NADP+ <=> trans-Dodec-2-enoyl-[acp] + NADPH + H+ (R04725, EC 1.3.1.10). Catalysed by enoyl-[acyl-carrier protein] reductase I: mvi_32150, fabI.
21) Dodecanoyl-[acyl-carrier protein] + Malonyl-[acyl-carrier protein] <=> 3-Oxotetradecanoyl-[acp]. Dodecanoyl-[acyl-carrier protein] + Malonyl-[acyl-carrier protein] <=> 3-Oxotetradecanoyl-[acp] + CO2 + Acyl-carrier protein (R04726, EC 2.3.1.179, 2.3.1.41). Catalysed by 3-oxoacyl-[acyl-carrier-protein] synthase I: fabB; 3-oxoacyl-[acyl-carrier-protein] synthase II: fabF_1, fabF_2, mvi_46590.
22) 3-Oxotetradecanoyl-[acp] <=> (3R)-3-Hydroxytetradecanoyl-[acyl-carrier protein]. (3R)-3-Hydroxytetradecanoyl-[acyl-carrier protein] + NADP+ <=> 3-Oxotetradecanoyl-[acp] + NADPH + H+ (R04566, EC 1.1.1.100). Catalysed by 3-oxoacyl-[acyl-carrier protein] reductase: mvi_00960, mvi_01240, mvi_07690, fabG_2, fabG_3, mvi_46600, mvi_48920, mvi_59850.
23) (3R)-3-Hydroxytetradecanoyl-[acyl-carrier protein] <=> trans-Tetradec-2-enoyl-[acp]. (3R)-3-Hydroxytetradecanoyl-[acyl-carrier protein] <=> trans-Tetradec-2-enoyl-[acp] + H2O (R04568, EC 4.2.1.59). Catalysed by 3-hydroxyacyl-[acyl-carrier protein] dehydratase / trans-2-decenoyl-[acyl-carrier protein] isomerase: fabA; 3-hydroxyacyl-[acyl-carrier-protein] dehydratase: fabZ, mvi_46570.
24) trans-Tetradec-2-enoyl-[acp] <=> Tetradecanoyl-[acp]. Tetradecanoyl-[acp] + NAD+ <=> trans-Tetradec-2-enoyl-[acp] + NADH + H+ (R04966, EC 1.3.1.9). Catalysed by enoyl-[acyl-carrier protein] reductase I: mvi_32150, fabI. Alternatively: Tetradecanoyl-[acp] + NADP+ <=> trans-Tetradec-2-enoyl-[acp] + NADPH + H+ (R04967, EC 1.3.1.10). Catalysed by enoyl-[acyl-carrier protein] reductase I: mvi_32150, fabI.
25) Tetradecanoyl-[acp] + Malonyl-[acyl-carrier protein] <=> 3-Oxohexadecanoyl-[acp]. Tetradecanoyl-[acp] + Malonyl-[acyl-carrier protein] <=> 3-Oxohexadecanoyl-[acp] + CO2 + Acyl-carrier protein (R04968, EC 2.3.1.179, 2.3.1.41). Catalysed by 3-oxoacyl-[acyl-carrier-protein] synthase I: fabB; 3-oxoacyl-[acyl-carrier-protein] synthase II: fabF_1, fabF_2, mvi_46590.
26) 3-Oxohexadecanoyl-[acp] <=> (3R)-3-Hydroxypalmitoyl-[acyl-carrier protein]. (3R)-3-Hydroxypalmitoyl-[acyl-carrier protein] + NADP+ <=> 3-Oxohexadecanoyl-[acp] + NADPH + H+ (R04543, EC 1.1.1.100). Catalysed by 3-oxoacyl-[acyl-carrier protein] reductase: mvi_00960, mvi_01240, mvi_07690, fabG_2, fabG_3, mvi_46600, mvi_48920, mvi_59850.
27) (3R)-3-Hydroxypalmitoyl-[acyl-carrier protein] <=> trans-Hexadec-2-enoyl-[acp]. (3R)-3-Hydroxypalmitoyl-[acyl-carrier protein] <=> trans-Hexadec-2-enoyl-[acp] + H2O (R04544, EC 4.2.1.59). Catalysed by 3-hydroxyacyl-[acyl-carrier protein] dehydratase / trans-2-decenoyl-[acyl-carrier protein] isomerase: fabA; 3-hydroxyacyl-[acyl-carrier-protein] dehydratase: fabZ, mvi_46570.
28) trans-Hexadec-2-enoyl-[acp] <=> Hexadecanoyl-[acp]. Hexadecanoyl-[acp] + NAD+ <=> trans-Hexadec-2-enoyl-[acp] + NADH + H+ (R04969, EC 1.3.1.9). Catalysed by enoyl-[acyl-carrier protein] reductase I: mvi_32150, fabI. Alternatively: Hexadecanoyl-[acp] + NADP+ <=> trans-Hexadec-2-enoyl-[acp] + NADPH + H+ (R04970, EC 1.3.1.10). Catalysed by enoyl-[acyl-carrier protein] reductase I: mvi_32150, fabI.

beta-Oxidation (module M00087, complete in this genome)
1) Palmitoyl-CoA <=> trans-Hexadec-2-enoyl-CoA. Palmitoyl-CoA + FAD <=> trans-Hexadec-2-enoyl-CoA + FADH2 (R01279, EC 1.3.8.7). Catalysed by acyl-CoA dehydrogenase: acd_1 (mvi_03940), mvi_06440, mvi_08330, mvi_11740, mvi_19550.
2) trans-Hexadec-2-enoyl-CoA <=> (S)-3-Hydroxyhexadecanoyl-CoA. (S)-3-Hydroxyhexadecanoyl-CoA <=> trans-Hexadec-2-enoyl-CoA + H2O (R04738, EC 4.2.1.17). Catalysed by enoyl-CoA hydratase: mvi_31980; 3-hydroxyacyl-CoA dehydrogenase / enoyl-CoA hydratase / 3-hydroxybutyryl-CoA epimerase: fadB_3 (mvi_40830).
3) (S)-3-Hydroxyhexadecanoyl-CoA <=> 3-Oxopalmitoyl-CoA. (S)-3-Hydroxyhexadecanoyl-CoA + NAD+ <=> 3-Oxopalmitoyl-CoA + NADH + H+ (R04737, EC 1.1.1.35). Catalysed by 3-hydroxyacyl-CoA dehydrogenase / enoyl-CoA hydratase / 3-hydroxybutyryl-CoA epimerase: fadB_3; 3-hydroxyacyl-CoA dehydrogenase: mvi_47950.
4) 3-Oxopalmitoyl-CoA <=> Tetradecanoyl-CoA + Acetyl-CoA. Tetradecanoyl-CoA + Acetyl-CoA <=> CoA + 3-Oxopalmitoyl-CoA (R03991, EC 2.3.1.16). Catalysed by acetyl-CoA acyltransferase: mvi_47960.
5) Tetradecanoyl-CoA <=> trans-Tetradec-2-enoyl-CoA. Tetradecanoyl-CoA + FAD <=> trans-Tetradec-2-enoyl-CoA + FADH2 (R03990, EC 1.3.8.7). Catalysed by acyl-CoA dehydrogenase: acd_1, mvi_06440, mvi_08330, mvi_11740, mvi_19550.
6) trans-Tetradec-2-enoyl-CoA <=> (S)-3-Hydroxytetradecanoyl-CoA. (S)-3-Hydroxytetradecanoyl-CoA <=> trans-Tetradec-2-enoyl-CoA + H2O (R04740, EC 4.2.1.17). Catalysed by enoyl-CoA hydratase: mvi_31980; 3-hydroxyacyl-CoA dehydrogenase / enoyl-CoA hydratase / 3-hydroxybutyryl-CoA epimerase: fadB_3.
7) (S)-3-Hydroxytetradecanoyl-CoA <=> 3-Oxotetradecanoyl-CoA. (S)-3-Hydroxytetradecanoyl-CoA + NAD+ <=> 3-Oxotetradecanoyl-CoA + NADH (R04739, EC 1.1.1.35). Catalysed by 3-hydroxyacyl-CoA dehydrogenase / enoyl-CoA hydratase / 3-hydroxybutyryl-CoA epimerase: fadB_3; 3-hydroxyacyl-CoA dehydrogenase: mvi_47950.
8) 3-Oxotetradecanoyl-CoA <=> Lauroyl-CoA + Acetyl-CoA. Lauroyl-CoA + Acetyl-CoA <=> CoA + 3-Oxotetradecanoyl-CoA (R03858, EC 2.3.1.16). Catalysed by acetyl-CoA acyltransferase: mvi_47960.
9) Lauroyl-CoA <=> 2-trans-Dodecenoyl-CoA. Lauroyl-CoA + FAD <=> 2-trans-Dodecenoyl-CoA + FADH2 (R03857, EC 1.3.8.7). Catalysed by acyl-CoA dehydrogenase: acd_1, mvi_06440, mvi_08330, mvi_11740, mvi_19550.
10) 2-trans-Dodecenoyl-CoA <=> (S)-3-Hydroxydodecanoyl-CoA. (S)-3-Hydroxydodecanoyl-CoA <=> 2-trans-Dodecenoyl-CoA + H2O (R04170, EC 4.2.1.17). Catalysed by enoyl-CoA hydratase: mvi_31980; 3-hydroxyacyl-CoA dehydrogenase / enoyl-CoA hydratase / 3-hydroxybutyryl-CoA epimerase: fadB_3.
11) (S)-3-Hydroxydodecanoyl-CoA <=> 3-Oxododecanoyl-CoA. (S)-3-Hydroxydodecanoyl-CoA + NAD+ <=> 3-Oxododecanoyl-CoA + NADH + H+ (R04741, EC 1.1.1.35). Catalysed by 3-hydroxyacyl-CoA dehydrogenase / enoyl-CoA hydratase / 3-hydroxybutyryl-CoA epimerase: fadB_3; 3-hydroxyacyl-CoA dehydrogenase: mvi_47950.
12) 3-Oxododecanoyl-CoA <=> Decanoyl-CoA + Acetyl-CoA. Decanoyl-CoA + Acetyl-CoA <=> CoA + 3-Oxododecanoyl-CoA (R04742, EC 2.3.1.16). Catalysed by acetyl-CoA acyltransferase: mvi_47960.
13) Decanoyl-CoA <=> trans-Dec-2-enoyl-CoA. Decanoyl-CoA + FAD <=> trans-Dec-2-enoyl-CoA + FADH2 (R04754, EC 1.3.8.7). Catalysed by acyl-CoA dehydrogenase: acd_1, mvi_06440, mvi_08330, mvi_11740, mvi_19550.
14) trans-Dec-2-enoyl-CoA <=> (S)-Hydroxydecanoyl-CoA. (S)-Hydroxydecanoyl-CoA <=> trans-Dec-2-enoyl-CoA + H2O (R04744, EC 4.2.1.17). Catalysed by enoyl-CoA hydratase: mvi_31980; 3-hydroxyacyl-CoA dehydrogenase / enoyl-CoA hydratase / 3-hydroxybutyryl-CoA epimerase: fadB_3.
15) (S)-Hydroxydecanoyl-CoA <=> 3-Oxodecanoyl-CoA. (S)-Hydroxydecanoyl-CoA + NAD+ <=> 3-Oxodecanoyl-CoA + NADH + H+ (R04743, EC 1.1.1.35). Catalysed by 3-hydroxyacyl-CoA dehydrogenase: mvi_47950.
16) 3-Oxodecanoyl-CoA <=> Octanoyl-CoA + Acetyl-CoA. Octanoyl-CoA + Acetyl-CoA <=> CoA + 3-Oxodecanoyl-CoA (R03778, EC 2.3.1.16). Catalysed by acetyl-CoA acyltransferase: mvi_47960.
17) Octanoyl-CoA <=> trans-Oct-2-enoyl-CoA. Octanoyl-CoA + FAD <=> trans-Oct-2-enoyl-CoA + FADH2 (R03777, EC 1.3.8.7). Catalysed by acyl-CoA dehydrogenase: acd_1, mvi_06440, mvi_08330, mvi_11740, mvi_19550.
18) trans-Oct-2-enoyl-CoA <=> (S)-3-Hydroxyoctanoyl-CoA. (S)-3-Hydroxyoctanoyl-CoA <=> trans-Oct-2-enoyl-CoA + H2O (R04746, EC 4.2.1.17). Catalysed by enoyl-CoA hydratase: mvi_31980; 3-hydroxyacyl-CoA dehydrogenase / enoyl-CoA hydratase / 3-hydroxybutyryl-CoA epimerase: fadB_3.
19) (S)-3-Hydroxyoctanoyl-CoA <=> 3-Oxooctanoyl-CoA. (S)-3-Hydroxyoctanoyl-CoA + NAD+ <=> 3-Oxooctanoyl-CoA + NADH + H+ (R04745, EC 1.1.1.35). Catalysed by 3-hydroxyacyl-CoA dehydrogenase / enoyl-CoA hydratase / 3-hydroxybutyryl-CoA epimerase: fadB_3; 3-hydroxyacyl-CoA dehydrogenase: mvi_47950.
20) 3-Oxooctanoyl-CoA <=> Hexanoyl-CoA + Acetyl-CoA. Hexanoyl-CoA + Acetyl-CoA <=> CoA + 3-Oxooctanoyl-CoA (R04747, EC 2.3.1.16). Catalysed by acetyl-CoA acyltransferase: mvi_47960.
21) Hexanoyl-CoA <=> trans-Hex-2-enoyl-CoA. Hexanoyl-CoA + FAD <=> trans-Hex-2-enoyl-CoA + FADH2 (R04751, EC 1.3.8.1, 1.3.8.7). Catalysed by butyryl-CoA dehydrogenase: mvi_51270; acyl-CoA dehydrogenase: acd_1, mvi_06440, mvi_08330, mvi_11740, mvi_19550.
22) trans-Hex-2-enoyl-CoA <=> (S)-Hydroxyhexanoyl-CoA. (S)-Hydroxyhexanoyl-CoA <=> trans-Hex-2-enoyl-CoA + H2O (R04749, EC 4.2.1.17). Catalysed by enoyl-CoA hydratase: mvi_31980; 3-hydroxyacyl-CoA dehydrogenase / enoyl-CoA hydratase / 3-hydroxybutyryl-CoA epimerase: fadB_3.
23) (S)-Hydroxyhexanoyl-CoA <=> 3-Oxohexanoyl-CoA. (S)-Hydroxyhexanoyl-CoA + NAD+ <=> 3-Oxohexanoyl-CoA + NADH + H+ (R04748, EC 1.1.1.35). Catalysed by 3-hydroxyacyl-CoA dehydrogenase / enoyl-CoA hydratase / 3-hydroxybutyryl-CoA epimerase: fadB_3; 3-hydroxyacyl-CoA dehydrogenase: mvi_47950.
24) 3-Oxohexanoyl-CoA <=> Butanoyl-CoA + Acetyl-CoA. Acetyl-CoA + Butanoyl-CoA <=> CoA + 3-Oxohexanoyl-CoA (R01177, EC 2.3.1.16, 2.3.1.9). Catalysed by acetyl-CoA C-acetyltransferase: mvi_09970, phbA (mvi_34790), mvi_40850, mvi_47960.
25) Butanoyl-CoA <=> Crotonoyl-CoA. Butanoyl-CoA + FAD <=> FADH2 + Crotonoyl-CoA (R01175, EC 1.3.8.1, 1.3.8.7). Catalysed by butyryl-CoA dehydrogenase: mvi_51270; acyl-CoA dehydrogenase: acd_1, mvi_06440, mvi_08330, mvi_11740, mvi_19550.
26) Crotonoyl-CoA <=> (S)-3-Hydroxybutanoyl-CoA. (S)-3-Hydroxybutanoyl-CoA <=> Crotonoyl-CoA + H2O (R03026, EC 4.2.1.150, 4.2.1.17). Catalysed by enoyl-CoA hydratase: mvi_31980; short-chain-enoyl-CoA hydratase: mvi_19360; 3-hydroxyacyl-CoA dehydrogenase / enoyl-CoA hydratase / 3-hydroxybutyryl-CoA epimerase: fadB_3.
27) (S)-3-Hydroxybutanoyl-CoA <=> Acetoacetyl-CoA. (S)-3-Hydroxybutanoyl-CoA + NAD+ <=> Acetoacetyl-CoA + NADH + H+ (R01975, EC 1.1.1.35). Catalysed by 3-hydroxyacyl-CoA dehydrogenase / enoyl-CoA hydratase / 3-hydroxybutyryl-CoA epimerase: fadB_3; 3-hydroxyacyl-CoA dehydrogenase: mvi_47950.
28) Acetoacetyl-CoA <=> Acetyl-CoA. 2 Acetyl-CoA <=> CoA + Acetoacetyl-CoA (R00238, EC 2.3.1.16, 2.3.1.9). Catalysed by acetyl-CoA C-acetyltransferase: mvi_09970, phbA, mvi_40850, mvi_47960.

Citrate cycle (TCA cycle, Krebs cycle) (module M00009, complete in this genome)
1) Acetyl-CoA + Oxaloacetate <=> Citrate. Citrate + CoA <=> Acetyl-CoA + H2O + Oxaloacetate (R00351, EC 2.3.3.1). Catalysed by citrate synthase: mvi_35510, mvi_48640.
2) Citrate <=> Isocitrate. Citrate <=> cis-Aconitate + H2O (R01325, EC 4.2.1.3). Catalysed by aconitate hydratase: mvi_46250. Then: Isocitrate <=> cis-Aconitate + H2O (R01900, EC 4.2.1.3). Catalysed by aconitate hydratase: mvi_46250. Alternatively: Citrate <=> Isocitrate (R01324, EC 4.2.1.3). Catalysed by aconitate hydratase: mvi_46250.
3) Isocitrate <=> 2-Oxoglutarate. Isocitrate + NADP+ <=> Oxalosuccinate + NADPH + H+ (R01899, EC 1.1.1.42). Catalysed by isocitrate dehydrogenase: icdA (mvi_37120). Then: Oxalosuccinate <=> 2-Oxoglutarate + CO2 (R00268, EC 1.1.1.42). Catalysed by isocitrate dehydrogenase: icdA. Alternatively: Isocitrate + NADP+ <=> 2-Oxoglutarate + CO2 + NADPH + H+ (R00267, EC 1.1.1.42). Catalysed by isocitrate dehydrogenase: icdA.
4) 2-Oxoglutarate + Enzyme N6-(lipoyl)lysine => [Dihydrolipoyllysine-residue succinyltransferase] S-succinyldihydrolipoyllysine. 2-Oxoglutarate + Thiamin diphosphate <=> 3-Carboxy-1-hydroxypropyl-ThPP + CO2 (R00621, EC 1.2.4.2). Catalysed by 2-oxoglutarate dehydrogenase E1 component: sucA (mvi_17100). Then: 3-Carboxy-1-hydroxypropyl-ThPP + Enzyme N6-(lipoyl)lysine <=> [Dihydrolipoyllysine-residue succinyltransferase] S-succinyldihydrolipoyllysine + Thiamin diphosphate (R03316, EC 1.2.4.2). Catalysed by 2-oxoglutarate dehydrogenase E1 component: sucA. Alternatively: 2-Oxoglutarate + Enzyme N6-(lipoyl)lysine <=> [Dihydrolipoyllysine-residue succinyltransferase] S-succinyldihydrolipoyllysine + CO2 (R01700, EC 1.2.4.2). Catalysed by 2-oxoglutarate dehydrogenase E1 component: sucA.
5) [Dihydrolipoyllysine-residue succinyltransferase] S-succinyldihydrolipoyllysine => Succinyl-CoA + Enzyme N6-(dihydrolipoyl)lysine. Succinyl-CoA + Enzyme N6-(dihydrolipoyl)lysine <=> CoA + [Dihydrolipoyllysine-residue succinyltransferase] S-succinyldihydrolipoyllysine (R02570, EC 2.3.1.61). Catalysed by 2-oxoglutarate dehydrogenase E2 component (dihydrolipoamide succinyltransferase): sucB (mvi_17110).
6) Enzyme N6-(dihydrolipoyl)lysine <=> Enzyme N6-(lipoyl)lysine. Enzyme N6-(dihydrolipoyl)lysine + NAD+ <=> Enzyme N6-(lipoyl)lysine + NADH + H+ (R07618, EC 1.8.1.4). Catalysed by dihydrolipoyl dehydrogenase: mvi_02200, lpdA_1 (mvi_04980), lpdA_2 (mvi_17130), mvi_27960, mvi_34140.
7) Succinyl-CoA <=> Succinate. ATP + Succinate + CoA <=> ADP + Orthophosphate + Succinyl-CoA (R00405, EC 6.2.1.5). Catalysed by succinyl-CoA synthetase alpha subunit: sucD (mvi_17090); succinyl-CoA synthetase beta subunit: sucC_1 (mvi_17080).
8) Succinate <=> Fumarate. Quinone + Succinate <=> Hydroquinone + Fumarate (R02164, EC 1.3.5.1). Catalysed by succinate dehydrogenase flavoprotein subunit: sdhA (mvi_45530); succinate dehydrogenase iron-sulfur subunit: sdhB (mvi_45560); succinate dehydrogenase cytochrome b subunit: sdhC (mvi_45510); succinate dehydrogenase membrane anchor subunit: mvi_45520.
9) Fumarate <=> (S)-Malate. (S)-Malate <=> Fumarate + H2O (R01082, EC 4.2.1.2). Catalysed by fumarate hydratase, class I: mvi_38080; fumarate hydratase, class II: fumC (mvi_01830).
10) (S)-Malate <=> Oxaloacetate. (S)-Malate + NAD+ <=> Oxaloacetate + NADH + H+ (R00342, EC 1.1.1.37). Catalysed by malate dehydrogenase: mdh (mvi_17070). Alternatively: (S)-Malate + Quinone <=> Oxaloacetate + Hydroquinone (R00361, EC 1.1.5.4). Catalysed by malate dehydrogenase (quinone): mqo (mvi_04070).

Pentose phosphate pathway (Pentose phosphate cycle) (module M00004, complete in this genome)
1) beta-D-Glucose 6-phosphate <=> D-Glucono-1,5-lactone 6-phosphate. beta-D-Glucose 6-phosphate + NADP+ <=> D-Glucono-1,5-lactone 6-phosphate + NADPH + H+ (R02736, EC 1.1.1.363, 1.1.1.49). Catalysed by glucose-6-phosphate 1-dehydrogenase: zwf_1 (mvi_32870), zwf-2 (mvi_47150), zwf_2 (mvi_51140). Alternatively: beta-D-Glucose 6-phosphate + NAD+ <=> D-Glucono-1,5-lactone 6-phosphate + NADH + H+ (R10907, EC 1.1.1.363). Catalysed by glucose-6-phosphate 1-dehydrogenase: zwf_1, zwf-2, zwf_2.
2) D-Glucono-1,5-lactone 6-phosphate <=> 6-Phospho-D-gluconate. D-Glucono-1,5-lactone 6-phosphate + H2O <=> 6-Phospho-D-gluconate (R02035, EC 3.1.1.31). Catalysed by 6-phosphogluconolactonase: mvi_32880.
3) 6-Phospho-D-gluconate <=> D-Ribulose 5-phosphate. 6-Phospho-D-gluconate + NADP+ <=> D-Ribulose 5-phosphate + CO2 + NADPH + H+ (R01528, EC 1.1.1.44). Catalysed by 6-phosphogluconate dehydrogenase: mvi_32860. Alternatively: 6-Phospho-D-gluconate + NAD+ <=> D-Ribulose 5-phosphate + CO2 + NADH + H+ (R10221, EC 1.1.1.343). Catalysed by 6-phosphogluconate dehydrogenase: mvi_32860.
4) D-Ribulose 5-phosphate <=> D-Xylulose 5-phosphate (R01529, EC 5.1.3.1). Catalysed by ribulose-phosphate 3-epimerase: mvi_31150.
5) From the product of step 3: D-Ribulose 5-phosphate <=> D-Ribose 5-phosphate. D-Ribose 5-phosphate <=> D-Ribulose 5-phosphate (R01056, EC 5.3.1.6). Catalysed by ribose 5-phosphate isomerase A: rpiA (mvi_43060).
6) D-Ribose 5-phosphate + D-Xylulose 5-phosphate <=> Sedoheptulose 7-phosphate + D-Glyceraldehyde 3-phosphate. Sedoheptulose 7-phosphate + D-Glyceraldehyde 3-phosphate <=> D-Ribose 5-phosphate + D-Xylulose 5-phosphate (R01641, EC 2.2.1.1). Catalysed by transketolase: mvi_11430, mvi_11440, tkt (mvi_19130), mvi_47920, mvi_48670, mvi_48680.
7) Sedoheptulose 7-phosphate + D-Glyceraldehyde 3-phosphate <=> D-Erythrose 4-phosphate + D-Fructose 6-phosphate (R08575, EC 2.2.1.2). Catalysed by transaldolase / glucose-6-phosphate isomerase: mvi_32840.
8) D-Erythrose 4-phosphate + D-Xylulose 5-phosphate <=> D-Fructose 6-phosphate + D-Glyceraldehyde 3-phosphate. D-Fructose 6-phosphate + D-Glyceraldehyde 3-phosphate <=> D-Erythrose 4-phosphate + D-Xylulose 5-phosphate (R01067, EC 2.2.1.1). Catalysed by transketolase: mvi_11430, mvi_11440, tkt, mvi_47920, mvi_48670, mvi_48680.
9) D-Fructose 6-phosphate <=> alpha-D-Glucose 6-phosphate. alpha-D-Glucose 6-phosphate <=> D-Fructose 6-phosphate (R13199, EC 5.3.1.9). Catalysed by transaldolase / glucose-6-phosphate isomerase: mvi_32840.
10) alpha-D-Glucose 6-phosphate <=> beta-D-Glucose 6-phosphate (R02739, EC 5.3.1.9). Catalysed by transaldolase / glucose-6-phosphate isomerase: mvi_32840.

Valine/isoleucine biosynthesis, pyruvate => valine / 2-oxobutanoate => isoleucine (module M00019, complete in this genome)
1) Pyruvate <=> (S)-2-Acetolactate. (S)-2-Acetolactate + CO2 <=> 2 Pyruvate (R00226, EC 2.2.1.6). Catalysed by acetolactate synthase I/II/III large subunit: mvi_12030, mvi_37840, ilvG (mvi_38490); acetolactate synthase I/III small subunit: ilvH (mvi_12040).
2) (S)-2-Acetolactate <=> 3-Hydroxy-3-methyl-2-oxobutanoic acid (R05071, EC 1.1.1.86). Catalysed by ketol-acid reductoisomerase: ilvC (mvi_11880).
3) 3-Hydroxy-3-methyl-2-oxobutanoic acid => (R)-2,3-Dihydroxy-3-methylbutanoate. (R)-2,3-Dihydroxy-3-methylbutanoate + NADP+ <=> 3-Hydroxy-3-methyl-2-oxobutanoic acid + NADPH + H+ (R04440, EC 1.1.1.86). Catalysed by ketol-acid reductoisomerase: ilvC.
Alternative to steps 2-3: (S)-2-Acetolactate => (R)-2,3-Dihydroxy-3-methylbutanoate. (R)-2,3-Dihydroxy-3-methylbutanoate + NADP+ <=> (S)-2-Acetolactate + NADPH + H+ (R04439, EC 1.1.1.86). Catalysed by ketol-acid reductoisomerase: ilvC.
4) (R)-2,3-Dihydroxy-3-methylbutanoate <=> 3-Methyl-2-oxobutanoic acid. (R)-2,3-Dihydroxy-3-methylbutanoate <=> 3-Methyl-2-oxobutanoic acid + H2O (R04441, EC 4.2.1.9). Catalysed by dihydroxy-acid dehydratase: ilvD1 (mvi_35880), ilvD_2 (mvi_36010), ilvD2 (mvi_60330).
5) 3-Methyl-2-oxobutanoic acid <=> L-Valine. L-Valine + 2-Oxoglutarate <=> 3-Methyl-2-oxobutanoic acid + L-Glutamate (R01214, EC 2.6.1.42). Catalysed by branched-chain amino acid aminotransferase: mvi_03360, ilvE (mvi_17450), ilvE2 (mvi_53400).
6) New starting compound: 2-Oxobutanoate <=> (S)-2-Aceto-2-hydroxybutanoate. Pyruvate + 2-Oxobutanoate <=> (S)-2-Aceto-2-hydroxybutanoate + CO2 (R08648, EC 2.2.1.6). Catalysed by acetolactate synthase I/II/III large subunit: mvi_12030, mvi_37840, ilvG; acetolactate synthase I/III small subunit: ilvH.
7) (S)-2-Aceto-2-hydroxybutanoate <=> (R)-3-Hydroxy-3-methyl-2-oxopentanoate (R05069, EC 1.1.1.86). Catalysed by ketol-acid reductoisomerase: ilvC.
8) (R)-3-Hydroxy-3-methyl-2-oxopentanoate => (R)-2,3-Dihydroxy-3-methylpentanoate. (R)-2,3-Dihydroxy-3-methylpentanoate + NADP+ <=> (R)-3-Hydroxy-3-methyl-2-oxopentanoate + NADPH + H+ (R05068, EC 1.1.1.86). Catalysed by ketol-acid reductoisomerase: ilvC.
9) (R)-2,3-Dihydroxy-3-methylpentanoate <=> (S)-3-Methyl-2-oxopentanoic acid. (R)-2,3-Dihydroxy-3-methylpentanoate <=> (S)-3-Methyl-2-oxopentanoic acid + H2O (R05070, EC 4.2.1.9). Catalysed by dihydroxy-acid dehydratase: ilvD1, ilvD_2, ilvD2.
10) (S)-3-Methyl-2-oxopentanoic acid <=> L-Isoleucine. L-Isoleucine + 2-Oxoglutarate <=> (S)-3-Methyl-2-oxopentanoic acid + L-Glutamate (R02199, EC 2.6.1.42). Catalysed by branched-chain amino acid aminotransferase: mvi_03360, ilvE, ilvE2.

De novo purine biosynthesis, PRPP + glutamine => IMP (module M00048, complete in this genome)
1) 5-Phospho-alpha-D-ribose 1-diphosphate + L-Glutamine <=> 5-Phosphoribosylamine. 5-Phosphoribosylamine + Diphosphate + L-Glutamate <=> L-Glutamine + 5-Phospho-alpha-D-ribose 1-diphosphate + H2O (R01072, EC 2.4.2.14). Catalysed by amidophosphoribosyltransferase: purF (mvi_35650).
2) 5-Phosphoribosylamine <=> 5'-Phosphoribosylglycinamide. ATP + 5-Phosphoribosylamine + Glycine <=> ADP + Orthophosphate + 5'-Phosphoribosylglycinamide (R04144, EC 6.3.4.13). Catalysed by phosphoribosylamine---glycine ligase: purD (mvi_21570).
3) 5'-Phosphoribosylglycinamide <=> 5'-Phosphoribosyl-N-formylglycinamide. 10-Formyltetrahydrofolate + 5'-Phosphoribosylglycinamide <=> Tetrahydrofolate + 5'-Phosphoribosyl-N-formylglycinamide (R04325, EC 2.1.2.2). Catalysed by phosphoribosylglycinamide formyltransferase 1: purN (mvi_11190).
4) 5'-Phosphoribosyl-N-formylglycinamide <=> 2-(Formamido)-N1-(5'-phosphoribosyl)acetamidine. ATP + 5'-Phosphoribosyl-N-formylglycinamide + L-Glutamine + H2O <=> ADP + Orthophosphate + 2-(Formamido)-N1-(5'-phosphoribosyl)acetamidine + L-Glutamate (R04463, EC 6.3.5.3). Catalysed by phosphoribosylformylglycinamidine synthase subunit PurS: purS (mvi_38420); phosphoribosylformylglycinamidine synthase subunit PurQ / glutaminase: purQ (mvi_38410); phosphoribosylformylglycinamidine synthase subunit PurL: purL (mvi_05110).
5) 2-(Formamido)-N1-(5'-phosphoribosyl)acetamidine <=> Aminoimidazole ribotide. ATP + 2-(Formamido)-N1-(5'-phosphoribosyl)acetamidine <=> ADP + Orthophosphate + Aminoimidazole ribotide (R04208, EC 6.3.3.1). Catalysed by phosphoribosylformylglycinamidine cyclo-ligase: purM (mvi_11180).
6) Aminoimidazole ribotide <=> 5-Carboxyamino-1-(5-phospho-D-ribosyl)imidazole. ATP + Aminoimidazole ribotide + HCO3- <=> ADP + Orthophosphate + 5-Carboxyamino-1-(5-phospho-D-ribosyl)imidazole (R07404, EC 6.3.4.18). Catalysed by 5-(carboxyamino)imidazole ribonucleotide synthase: purK (mvi_05980).
7) 5-Carboxyamino-1-(5-phospho-D-ribosyl)imidazole <=> 1-(5-Phospho-D-ribosyl)-5-amino-4-imidazolecarboxylate (R07405, EC 5.4.99.18). Catalysed by 5-(carboxyamino)imidazole ribonucleotide mutase: purE (mvi_05990).
8) 1-(5-Phospho-D-ribosyl)-5-amino-4-imidazolecarboxylate <=> 1-(5'-Phosphoribosyl)-5-amino-4-(N-succinocarboxamide)-imidazole. ATP + 1-(5-Phospho-D-ribosyl)-5-amino-4-imidazolecarboxylate + L-Aspartate <=> ADP + Orthophosphate + 1-(5'-Phosphoribosyl)-5-amino-4-(N-succinocarboxamide)-imidazole (R04591, EC 6.3.2.6). Catalysed by phosphoribosylaminoimidazole-succinocarboxamide synthase: purC1 (mvi_12590), purC (mvi_24460).
9) 1-(5'-Phosphoribosyl)-5-amino-4-(N-succinocarboxamide)-imidazole <=> 1-(5'-Phosphoribosyl)-5-amino-4-imidazolecarboxamide. 1-(5'-Phosphoribosyl)-5-amino-4-(N-succinocarboxamide)-imidazole <=> Fumarate + 1-(5'-Phosphoribosyl)-5-amino-4-imidazolecarboxamide (R04559, EC 4.3.2.2). Catalysed by adenylosuccinate lyase: purB (mvi_16410).
10) 1-(5'-Phosphoribosyl)-5-amino-4-imidazolecarboxamide <=> 1-(5'-Phosphoribosyl)-5-formamido-4-imidazolecarboxamide. 10-Formyltetrahydrofolate + 1-(5'-Phosphoribosyl)-5-amino-4-imidazolecarboxamide <=> Tetrahydrofolate + 1-(5'-Phosphoribosyl)-5-formamido-4-imidazolecarboxamide (R04560, EC 2.1.2.3). Catalysed by phosphoribosylaminoimidazolecarboxamide formyltransferase / IMP cyclohydrolase: purH (mvi_51020).
11) 1-(5'-Phosphoribosyl)-5-formamido-4-imidazolecarboxamide <=> IMP. IMP + H2O <=> 1-(5'-Phosphoribosyl)-5-formamido-4-imidazolecarboxamide (R01127, EC 3.5.4.10). Catalysed by phosphoribosylaminoimidazolecarboxamide formyltransferase / IMP cyclohydrolase: purH.

Histidine biosynthesis, PRPP => histidine (module M00026, complete in this genome)
1) 5-Phospho-alpha-D-ribose 1-diphosphate <=> 1-(5-Phospho-D-ribosyl)-ATP. 1-(5-Phospho-D-ribosyl)-ATP + Diphosphate <=> ATP + 5-Phospho-alpha-D-ribose 1-diphosphate (R01071, EC 2.4.2.17). Catalysed by ATP phosphoribosyltransferase: hisG (mvi_14280); ATP phosphoribosyltransferase regulatory subunit: hisZ (mvi_14290).
2) 1-(5-Phospho-D-ribosyl)-ATP <=> Phosphoribosyl-AMP. 1-(5-Phospho-D-ribosyl)-ATP + H2O <=> Phosphoribosyl-AMP + Diphosphate (R04035, EC 3.6.1.31). Catalysed by phosphoribosyl-ATP pyrophosphohydrolase: hisE (mvi_58700).
3) Phosphoribosyl-AMP <=> 5-(5-Phospho-D-ribosylaminoformimino)-1-(5-phosphoribosyl)-imidazole-4-carboxamide. Phosphoribosyl-AMP + H2O <=> 5-(5-Phospho-D-ribosylaminoformimino)-1-(5-phosphoribosyl)-imidazole-4-carboxamide (R04037, EC 3.5.4.19). Catalysed by phosphoribosyl-AMP cyclohydrolase: mvi_18780.
4) 5-(5-Phospho-D-ribosylaminoformimino)-1-(5-phosphoribosyl)-imidazole-4-carboxamide <=> N-(5'-Phospho-D-1'-ribulosylformimino)-5-amino-1-(5''-phospho-D-ribosyl)-4-imidazolecarboxamide (R04640, EC 5.3.1.16). Catalysed by phosphoribosylformimino-5-aminoimidazole carboxamide ribotide isomerase: mvi_43410, hisA (mvi_58730).
5) N-(5'-Phospho-D-1'-ribulosylformimino)-5-amino-1-(5''-phospho-D-ribosyl)-4-imidazolecarboxamide <=> D-erythro-1-(Imidazol-4-yl)glycerol 3-phosphate. N-(5'-Phospho-D-1'-ribulosylformimino)-5-amino-1-(5''-phospho-D-ribosyl)-4-imidazolecarboxamide + L-Glutamine <=> D-erythro-1-(Imidazol-4-yl)glycerol 3-phosphate + 1-(5'-Phosphoribosyl)-5-amino-4-imidazolecarboxamide + L-Glutamate (R04558, EC 4.3.2.10). Catalysed by imidazole glycerol-phosphate synthase subunit HisF: hisF (mvi_58710); imidazole glycerol-phosphate synthase subunit HisH: hisH (mvi_58740).
